AGORA2 Bacillus cereus Rock3 44: Glycerophospholipid metabolism (part 2 of 2)
Organism: Bacillus cereus Rock3 44
191 reactions and 33 genes.

- 1,2-Dianteisoheptadecanoyl-sn-glycerol + UDPglucose <-> H+ + Monoglucosyl-1,2 dianteisoheptadecanoylglycerol + UDP in the cytosol. anteisoheptadecanoyl-UDP-glucosyltransferase (monoglucosyl), encoded by BCERE0022_RS02115.
- Monoglucosyl-1,2 dianteisoheptadecanoylglycerol + UDPglucose <-> Diglucosyl-1,2 dianteisoheptadecanoylglycerol + H+ + UDP in the cytosol. anteisoheptadecanoyl-UDP-glucosyltransferase (diglucosyl), encoded by BCERE0022_RS02115.
- 1,2-Dianteisoheptadecanoyl-sn-glycerol + ATP -> ADP + H+ + 1,2-dianteisoheptadecanoyl-sn-glycerol 3-phosphate (14-methyl-hexadecanoyl, anteiso-C17) in the cytosol. anteisoheptadecanoyl-Diacylglycerol kinase (EC 2.7.1.107), encoded by BCERE0022_RS16880.
- Glycerol 3-phosphate + H+ + fa1coa,Iso-C14:0 CoA Isotetradecanoyl-CoA -> 1-isotetradecanoyl-sn-glycerol 3-phosphate (12-methyl-tridecanoyl, iso-C14) + CoA in the cytosol. isotetradecanoyl-glycerol-3-phosphate O-acyltransferase (EC 2.3.1.15), encoded by BCERE0022_RS14595 and BCERE0022_RS13605.
- 1-isotetradecanoyl-sn-glycerol 3-phosphate (12-methyl-tridecanoyl, iso-C14) + fa1coa,Iso-C14:0 CoA Isotetradecanoyl-CoA -> CoA + H+ + 1,2-diisotetradecanoyl-sn-glycerol 3-phosphate (12-methyl-tridecanoyl, iso-C14) in the cytosol. isotetradecanoyl-1-acylglycerol-3-phosphate O-acyltransferase (EC 2.3.1.51), encoded by BCERE0022_RS08970 or BCERE0022_RS00900.
- CTP + H+ + 1,2-diisotetradecanoyl-sn-glycerol 3-phosphate (12-methyl-tridecanoyl, iso-C14) -> CDP-1,2-diisotetradecanoylglycerol (12-methyl-tridecanoyl, iso-C14) + Diphosphate in the cytosol. isotetradecanoyl-phosphatidate cytidylyltransferase (EC 2.7.7.41), encoded by BCERE0022_RS14750.
- CDP-1,2-diisotetradecanoylglycerol (12-methyl-tridecanoyl, iso-C14) + Glycerol 3-phosphate -> CMP + H+ + Phosphatidylglycerophosphate (12-methyltridecanoyl, iso-C14) in the cytosol. isotetradecanoyl-CDPdiacylglycerolsn-glycerol-3-phosphate 3-phosphatidyltransferase (EC 2.7.8.5), encoded by BCERE0022_RS14480.
- H2O + Phosphatidylglycerophosphate (12-methyltridecanoyl, iso-C14) -> Phosphatidylglycerol (12-methyltridecanoyl, iso-C14) + phosphate in the cytosol. isotetradecanoyl-Phosphatidylglycerophosphate phosphohydrolase (EC 3.1.3.27), encoded by BCERE0022_RS09695 or BCERE0022_RS05275 or BCERE0022_RS19010.
- CDP-1,2-diisotetradecanoylglycerol (12-methyl-tridecanoyl, iso-C14) + L-serine -> CMP + H+ + Phosphatidylserine (12-methyl-tridecanoyl, iso-C14) in the cytosol. isotetradecanoyl-CDPdiacylglycerol-serine O-phosphatidyltransferase (EC 2.7.8.8), encoded by BCERE0022_RS05815.
- H+ + Phosphatidylserine (12-methyl-tridecanoyl, iso-C14) -> CO2 + Phosphatidylethanolamine (12-methyl-tridecanoyl, iso-C14) in the cytosol. isotetradecanoyl-phosphatidylserine decarboxylase (EC 4.1.1.65), encoded by BCERE0022_RS17000.
- Glycerol 3-phosphate + H+ + fa3coa,Iso-C15:0 CoA Isopentadecanoyl-CoA -> 1-isopentadecanoyl-sn-glycerol 3-phosphate (13-methyl-tetradecanoyl, iso-C15) + CoA in the cytosol. isopentadecanoyl-glycerol-3-phosphate O-acyltransferase (EC 2.3.1.15), encoded by BCERE0022_RS14595 and BCERE0022_RS13605.
- 1-isopentadecanoyl-sn-glycerol 3-phosphate (13-methyl-tetradecanoyl, iso-C15) + fa3coa,Iso-C15:0 CoA Isopentadecanoyl-CoA -> CoA + H+ + 1,2-diisopentadecanoyl-sn-glycerol 3-phosphate (13-methyl-tetradecanoyl, iso-C15) in the cytosol. isopentadecanoyl-1-acylglycerol-3-phosphate O-acyltransferase (EC 2.3.1.51), encoded by BCERE0022_RS00900 or BCERE0022_RS08970.
- CTP + H+ + 1,2-diisopentadecanoyl-sn-glycerol 3-phosphate (13-methyl-tetradecanoyl, iso-C15) -> CDP-1,2-diisopentadecanoylglycerol (13-methyl-tetradecanoyl, iso-C15) + Diphosphate in the cytosol. isopentadecanoyl-phosphatidate cytidylyltransferase (EC 2.7.7.41), encoded by BCERE0022_RS14750.
- CDP-1,2-diisopentadecanoylglycerol (13-methyl-tetradecanoyl, iso-C15) + Glycerol 3-phosphate -> CMP + H+ + Phosphatidylglycerophosphate (13-methyltetradecanoyl, iso-C15) in the cytosol. isopentadecanoyl-CDPdiacylglycerolsn-glycerol-3-phosphate 3-phosphatidyltransferase (EC 2.7.8.5), encoded by BCERE0022_RS14480.
- H2O + Phosphatidylglycerophosphate (13-methyltetradecanoyl, iso-C15) -> Phosphatidylglycerol (13-methyltetradecanoyl, iso-C15) + phosphate in the cytosol. isopentadecanoyl-Phosphatidylglycerophosphate phosphohydrolase (EC 3.1.3.27), encoded by BCERE0022_RS09695 or BCERE0022_RS19010 or BCERE0022_RS05275.
- CDP-1,2-diisopentadecanoylglycerol (13-methyl-tetradecanoyl, iso-C15) + L-serine -> CMP + H+ + Phosphatidylserine (13-methyl-tetradecanoyl, iso-C15) in the cytosol. isopentadecanoyl-CDPdiacylglycerol-serine O-phosphatidyltransferase (EC 2.7.8.8), encoded by BCERE0022_RS05815.
- H+ + Phosphatidylserine (13-methyl-tetradecanoyl, iso-C15) -> CO2 + Phosphatidylethanolamine (13-methyl-tetradecanoyl, iso-C15) in the cytosol. isopentadecanoyl-phosphatidylserine decarboxylase (EC 4.1.1.65), encoded by BCERE0022_RS17000.
- Glycerol 3-phosphate + H+ + fa6coa,Iso-C16:0 CoA Isohexadecanoyl-CoA -> 1-isohexadecanoyl-sn-glycerol 3-phosphate (14-methyl-pentadecanoyl, iso-C16) + CoA in the cytosol. isohexadecanoyl-glycerol-3-phosphate O-acyltransferase (EC 2.3.1.15), encoded by BCERE0022_RS14595 and BCERE0022_RS13605.
- 1-isohexadecanoyl-sn-glycerol 3-phosphate (14-methyl-pentadecanoyl, iso-C16) + fa6coa,Iso-C16:0 CoA Isohexadecanoyl-CoA -> CoA + H+ + 1,2-diisohexadecanoyl-sn-glycerol 3-phosphate (14-methyl-pentadecanoyl, iso-C16) in the cytosol. isohexadecanoyl-1-acylglycerol-3-phosphate O-acyltransferase (EC 2.3.1.51), encoded by BCERE0022_RS08970 or BCERE0022_RS00900.
- CTP + H+ + 1,2-diisohexadecanoyl-sn-glycerol 3-phosphate (14-methyl-pentadecanoyl, iso-C16) -> CDP-1,2-diisohexadecanoylglycerol (14-methyl-pentadecanoyl, iso-C16) + Diphosphate in the cytosol. isohexadecanoyl-phosphatidate cytidylyltransferase (EC 2.7.7.41), encoded by BCERE0022_RS14750.
- CDP-1,2-diisohexadecanoylglycerol (14-methyl-pentadecanoyl, iso-C16) + Glycerol 3-phosphate -> CMP + H+ + Phosphatidylglycerophosphate (14-methylpentadecanoyl, iso-C16) in the cytosol. isohexadecanoyl-CDPdiacylglycerolsn-glycerol-3-phosphate 3-phosphatidyltransferase (EC 2.7.8.5), encoded by BCERE0022_RS14480.
- H2O + Phosphatidylglycerophosphate (14-methylpentadecanoyl, iso-C16) -> Phosphatidylglycerol (14-methylpentadecanoyl, iso-C16) + phosphate in the cytosol. isohexadecanoyl-Phosphatidylglycerophosphate phosphohydrolase (EC 3.1.3.27), encoded by BCERE0022_RS09695 or BCERE0022_RS19010 or BCERE0022_RS05275.
- CDP-1,2-diisohexadecanoylglycerol (14-methyl-pentadecanoyl, iso-C16) + L-serine -> CMP + H+ + Phosphatidylserine (14-methyl-pentadecanoyl, iso-C16) in the cytosol. isohexadecanoyl-CDPdiacylglycerol-serine O-phosphatidyltransferase (EC 2.7.8.8), encoded by BCERE0022_RS05815.
- H+ + Phosphatidylserine (14-methyl-pentadecanoyl, iso-C16) -> CO2 + Phosphatidylethanolamine (14-methyl-pentadecanoyl, iso-C16) in the cytosol. isohexadecanoyl-phosphatidylserine decarboxylase (EC 4.1.1.65), encoded by BCERE0022_RS17000.
- Glycerol 3-phosphate + fa11coa, Iso-C17:0 CoA Isoheptadecanoyl-CoA -> 1-isoheptadecanoyl-sn-glycerol 3-phosphate (15-methyl-hexadecanoyl, iso-C17) + CoA in the cytosol. isoheptadecanoyl-glycerol-3-phosphate O-acyltransferase (EC 2.3.1.15), encoded by BCERE0022_RS13605 and BCERE0022_RS14595.
- 1-isoheptadecanoyl-sn-glycerol 3-phosphate (15-methyl-hexadecanoyl, iso-C17) + fa11coa, Iso-C17:0 CoA Isoheptadecanoyl-CoA -> CoA + 1,2-diisoheptadecanoyl-sn-glycerol 3-phosphate (15-methyl-hexadecanoyl, iso-C17) in the cytosol. isoheptadecanoyl-1-acylglycerol-3-phosphate O-acyltransferase (EC 2.3.1.51), encoded by BCERE0022_RS00900 or BCERE0022_RS08970.
- CTP + H+ + 1,2-diisoheptadecanoyl-sn-glycerol 3-phosphate (15-methyl-hexadecanoyl, iso-C17) -> CDP-1,2-diisoheptadecanoylglycerol (15-methyl-hexadecanoyl, iso-C17) + Diphosphate in the cytosol. isoheptadecanoyl-phosphatidate cytidylyltransferase (EC 2.7.7.41), encoded by BCERE0022_RS14750.
- CDP-1,2-diisoheptadecanoylglycerol (15-methyl-hexadecanoyl, iso-C17) + Glycerol 3-phosphate -> CMP + H+ + Phosphatidylglycerophosphate (15-methyl-hexadecanoyl, iso-C17) in the cytosol. isoheptadecanoyl-CDPdiacylglycerolsn-glycerol-3-phosphate 3-phosphatidyltransferase (EC 2.7.8.5), encoded by BCERE0022_RS14480.
- H2O + Phosphatidylglycerophosphate (15-methyl-hexadecanoyl, iso-C17) -> Phosphatidylglycerol (15-methyl-hexadecanoyl, iso-C17) + phosphate in the cytosol. isoheptadecanoyl-Phosphatidylglycerophosphate phosphohydrolase (EC 3.1.3.27), encoded by BCERE0022_RS09695 or BCERE0022_RS05275 or BCERE0022_RS19010.
- CDP-1,2-diisoheptadecanoylglycerol (15-methyl-hexadecanoyl, iso-C17) + L-serine -> CMP + H+ + Phosphatidylserine (15-methyl-hexadecanoyl, iso-C17) in the cytosol. isoheptadecanoyl-CDPdiacylglycerol-serine O-phosphatidyltransferase (EC 2.7.8.8), encoded by BCERE0022_RS05815.
- H+ + Phosphatidylserine (15-methyl-hexadecanoyl, iso-C17) -> CO2 + Phosphatidylethanolamine (15-methyl-hexadecanoyl, iso-C17) in the cytosol. isoheptadecanoyl-phosphatidylserine decarboxylase (EC 4.1.1.65), encoded by BCERE0022_RS17000.
- H2O + 1,2-diisoheptadecanoyl-sn-glycerol 3-phosphate (15-methyl-hexadecanoyl, iso-C17) -> 1,2-Diisoheptadecanoyl-sn-glycerol + phosphate in the cytosol. isoheptadecanoyl-phosphatidic acid phosphatase (EC 3.1.3.4), no gene assigned.
- 1,2-Diisoheptadecanoyl-sn-glycerol + ATP -> ADP + H+ + 1,2-diisoheptadecanoyl-sn-glycerol 3-phosphate (15-methyl-hexadecanoyl, iso-C17) in the cytosol. isoheptadecanoyl-Diacylglycerol kinase (EC 2.7.1.107), encoded by BCERE0022_RS16880.
- CTP + Glycerol 3-phosphate + H+ -> CDPglycerol + Diphosphate in the cytosol. glycerol-3-phosphate cytidylyltransferase (EC 2.7.7.39), no gene assigned.
- Glycerol 3-phosphate + NAD+ <-> Dihydroxyacetone phosphate + H+ + NADH in the cytosol. Glycerol-3-Phosphate Dehydrogenase (NAD) (EC 1.1.1.94), encoded by BCERE0022_RS06380.
- Dihydroxyacetone phosphate + H2O -> glycerone + phosphate in the cytosol. Alkaline Phosphatase (EC 3.1.3.1), encoded by BCERE0022_RS16975 or BCERE0022_RS02945 or BCERE0022_RS26215.
- ATP + glycerone -> ADP + Dihydroxyacetone phosphate + H+ in the cytosol. dihydroxyacetone kinase (EC 2.7.1.29), encoded by BCERE0022_RS28150.
- Glycerol 3-phosphate + NADP+ -> Dihydroxyacetone phosphate + H+ + NADPH in the cytosol. glycerol-3-phosphate dehydrogenase (NADP) (EC 1.1.1.94), encoded by BCERE0022_RS06380.
- Glycerol 3-phosphate + Ubiquinone-8 -> Dihydroxyacetone phosphate + Ubiquinol-8 in the cytosol. glycerol-3-phosphate dehydrogenase (ubiquinone-8) (EC 1.1.99.5), encoded by BCERE0022_RS04105.
- Glycerol 3-phosphate + Menaquinone 8 -> Dihydroxyacetone phosphate + Menaquinol 8 in the cytosol. glycerol-3-phosphate dehydrogenase (menaquinone-8) (EC 1.1.99.5), encoded by BCERE0022_RS04105.
- 2-Demethylmenaquinone 8 + Glycerol 3-phosphate -> 2-Demethylmenaquinol 8 + Dihydroxyacetone phosphate in the cytosol. glycerol-3-phosphate dehydrogenase (demethylmenaquinone-8) (EC 1.1.99.5), encoded by BCERE0022_RS04105.
- FAD + Glycerol 3-phosphate -> Dihydroxyacetone phosphate + FADH2 in the cytosol. glycerol 3 phosphate dehydrogenase FAD irreversible, encoded by BCERE0022_RS04105.
- CDP-1,2-ditetradecanoylglycerol + L-serine -> CMP + H+ + phosphatidylserine (ditetradecanoyl, n-C14:0) in the cytosol. Phosphatidylserine syntase (n-C14:0) (EC 2.7.8.8), encoded by BCERE0022_RS05815.
- H+ + phosphatidylserine (ditetradecanoyl, n-C14:0) -> CO2 + phosphatidylethanolamine (ditetradecanoyl, n-C14:0) in the cytosol. Phosphatidylserine decarboxylase (n-C14:0) (EC 4.1.1.65), encoded by BCERE0022_RS17000.
- 1,2-Dianteisopentadecanoyl-sn-glycerol + UDPglucose <-> H+ + Monoglucosyl-1,2 dianteisopentadecanoylglycerol + UDP in the cytosol. anteisopentadecanoyl-UDP-glucosyltransferase (monoglucosyl), encoded by BCERE0022_RS02115.
- Monoglucosyl-1,2 dianteisopentadecanoylglycerol + UDPglucose <-> Diglucosyl-1,2 dianteisopentadecanoylglycerol + H+ + UDP in the cytosol. anteisopentadecanoyl-UDP-glucosyltransferase (diglucosyl), encoded by BCERE0022_RS02115.
- Acetyl-CoA + H2O + 2,3,4,5-Tetrahydrodipicolinate <-> N Acetyl L 2 amino 6 oxopimelate + CoA in the cytosol. apolipoprotein N acyl transferase (EC 2.3.1.-), encoded by BCERE0022_RS14865.
- 1,2-Diacyl-sn-glycerol (didodecanoyl, n-C12:0) + ATP -> ADP + H+ + 1,2-didodecanoyl-sn-glycerol 3-phosphate in the cytosol. diacylglycerol kinase (n-C12:0) (EC 2.7.1.107), encoded by BCERE0022_RS16880.
- 1,2-Diacyl-sn-glycerol (ditetradecanoyl, n-C14:0) + ATP -> ADP + H+ + 1,2-ditetradecanoyl-sn-glycerol 3-phosphate in the cytosol. diacylglycerol kinase (n-C14:0) (EC 2.7.1.107), encoded by BCERE0022_RS16880.
- 1,2-Diacyl-sn-glycerol (ditetradec-7-enoyl, n-C14:1) + ATP -> ADP + H+ + 1,2-ditetradec-7-enoyl-sn-glycerol 3-phosphate in the cytosol. diacylglycerol kinase (n-C14:1) (EC 2.7.1.107), encoded by BCERE0022_RS16880.
- 1,2-Diacyl-sn-glycerol (dihexadecanoyl, n-C16:0) + ATP -> ADP + H+ + 1,2-dihexadecanoyl-sn-glycerol 3-phosphate in the cytosol. diacylglycerol kinase (n-C16:0) (EC 2.7.1.107), encoded by BCERE0022_RS16880.
- 1,2-Diacyl-sn-glycerol (dihexadec-9-enoyl, n-C16:1) + ATP -> ADP + H+ + 1,2-dihexadec-9-enoyl-sn-glycerol 3-phosphate in the cytosol. diacylglycerol kinase (n-C16:1) (EC 2.7.1.107), encoded by BCERE0022_RS16880.
- 1,2-Diacyl-sn-glycerol (dioctadec-11-enoyl, n-C18:1) + ATP -> ADP + H+ + 1,2-dioctadec-11-enoyl-sn-glycerol 3-phosphate in the cytosol. diacylglycerol kinase (n-C18:1) (EC 2.7.1.107), encoded by BCERE0022_RS16880.
- sn-Glycero-3-phosphocholine + H2O -> Choline + Glycerol 3-phosphate + H+ in the cytosol. Glycerophosphodiester Phosphodiesterase (Glycerophosphocholine) (EC 3.1.4.2, 3.1.4.46), encoded by (BCERE0022_RS02490 or BCERE0022_RS16320 or BCERE0022_RS21900) or BCERE0022_RS10500.
- 1,2-Dianteisopentadecanoyl-sn-glycerol + ATP -> ADP + H+ + 1,2-dianteisopentadecanoyl-sn-glycerol 3-phosphate (12-methyl-tetradecanoyl, anteiso-C15) in the cytosol. anteisopentadecanoyl-Diacylglycerol kinase (EC 2.7.1.107), encoded by BCERE0022_RS16880.
- 1,2-Diisohexadecanoyl-sn-glycerol + ATP -> ADP + H+ + 1,2-diisohexadecanoyl-sn-glycerol 3-phosphate (14-methyl-pentadecanoyl, iso-C16) in the cytosol. isohexadecanoyl-Diacylglycerol kinase (EC 2.7.1.107), encoded by BCERE0022_RS16880.
- 1,2-Diisopentadecanoyl-sn-glycerol + ATP -> ADP + H+ + 1,2-diisopentadecanoyl-sn-glycerol 3-phosphate (13-methyl-tetradecanoyl, iso-C15) in the cytosol. isopentadecanoyl-Diacylglycerol kinase (EC 2.7.1.107), encoded by BCERE0022_RS16880.
- 1,2-Diisotetradecanoyl-sn-glycerol + ATP -> ADP + H+ + 1,2-diisotetradecanoyl-sn-glycerol 3-phosphate (12-methyl-tridecanoyl, iso-C14) in the cytosol. isotetradecanoyl-Diacylglycerol kinase (EC 2.7.1.107), encoded by BCERE0022_RS16880.
- 1-Acyl-sn-glycero-3-phosphoethanolamine (n-C12:0) + H2O -> laurate + sn-Glycero-3-phosphoethanolamine + H+ in the cytosol. Lysophospholipase L1 (2-acylglycerophosphoethanolamine, n-C12:0) (EC 3.1.1.5), encoded by BCERE0022_RS19020 or BCERE0022_RS07365.
- sn-Glycero-3-phosphoethanolamine + H2O -> Ethanolamine + Glycerol 3-phosphate + H+ in the cytosol. Glycerophosphodiester phosphodiesterase (Glycerophosphoethanolamine) (EC 3.1.4.46), encoded by (BCERE0022_RS16320 or BCERE0022_RS21900 or BCERE0022_RS02490) or BCERE0022_RS10500.
- 1-Acyl-sn-glycero-3-phosphoethanolamine (n-C14:0) + H2O -> sn-Glycero-3-phosphoethanolamine + H+ + tetradecanoate (n-C14:0) in the cytosol. Lysophospholipase L1 (2-acylglycerophosphoethanolamine, n-C14:0) (EC 3.1.1.5), encoded by BCERE0022_RS07365 or BCERE0022_RS19020.
- 1-Acyl-sn-glycero-3-phosphoethanolamine (n-C14:1) + H2O -> sn-Glycero-3-phosphoethanolamine + H+ + tetradecenoate (n-C14:1) in the cytosol. Lysophospholipase L1 (2-acylglycerophosphoethanolamine, n-C14:1) (EC 3.1.1.5), encoded by BCERE0022_RS19020 or BCERE0022_RS07365.
- 1-Acyl-sn-glycero-3-phosphoethanolamine (n-C16:0) + H2O -> sn-Glycero-3-phosphoethanolamine + H+ + Hexadecanoate (n-C16:0) in the cytosol. Lysophospholipase L1 (2-acylglycerophosphoethanolamine, n-C16:0) (EC 3.1.1.5), encoded by BCERE0022_RS19020 or BCERE0022_RS07365.
- 1-Acyl-sn-glycero-3-phosphoethanolamine (n-C16:1) + H2O -> sn-Glycero-3-phosphoethanolamine + H+ + Hexadecenoate (n-C16:1) in the cytosol. Lysophospholipase L1 (2-acylglycerophosphoethanolamine, n-C16:1) (EC 3.1.1.5), encoded by BCERE0022_RS07365 or BCERE0022_RS19020.
- 1-Acyl-sn-glycero-3-phosphoethanolamine (n-C18:0) + H2O -> sn-Glycero-3-phosphoethanolamine + H+ + octadecanoate (n-C18:0) in the cytosol. Lysophospholipase L1 (2-acylglycerophosphoethanolamine, n-C18:0) (EC 3.1.1.5), encoded by BCERE0022_RS07365 or BCERE0022_RS19020.
- 1-Acyl-sn-glycero-3-phosphoethanolamine (n-C18:1) + H2O -> sn-Glycero-3-phosphoethanolamine + H+ + octadecenoate (n-C18:1) in the cytosol. Lysophospholipase L1 (2-acylglycerophosphoethanolamine, n-C18:1) (EC 3.1.1.5), encoded by BCERE0022_RS19020 or BCERE0022_RS07365.
- 1-Acyl-sn-glycero-3-phosphoglycerol (n-C12:0) + H2O -> laurate + Glycerophosphoglycerol + H+ in the cytosol. Lysophospholipase L1 (2-acylglycerophosphoglycerol, n-C12:0) (EC 3.1.1.5), encoded by BCERE0022_RS07365 or BCERE0022_RS19020.
- Glycerophosphoglycerol + H2O -> Glycerol 3-phosphate + Glycerol + H+ in the cytosol. Glycerophosphodiester phosphodiesterase (Glycerophosphoglycerol) (EC 3.1.4.46), encoded by (BCERE0022_RS02490 or BCERE0022_RS21900 or BCERE0022_RS16320) or BCERE0022_RS10500.
- 1-Acyl-sn-glycero-3-phosphoglycerol (n-C14:0) + H2O -> Glycerophosphoglycerol + H+ + tetradecanoate (n-C14:0) in the cytosol. Lysophospholipase L1 (2-acylglycerophosphoglycerol, n-C14:0) (EC 3.1.1.5), encoded by BCERE0022_RS19020 or BCERE0022_RS07365.
- 1-Acyl-sn-glycero-3-phosphoglycerol (n-C14:1) + H2O -> Glycerophosphoglycerol + H+ + tetradecenoate (n-C14:1) in the cytosol. Lysophospholipase L1 (2-acylglycerophosphoglycerol, n-C14:1) (EC 3.1.1.5), encoded by BCERE0022_RS07365 or BCERE0022_RS19020.
- 1-Acyl-sn-glycero-3-phosphoglycerol (n-C16:0) + H2O -> Glycerophosphoglycerol + H+ + Hexadecanoate (n-C16:0) in the cytosol. Lysophospholipase L1 (2-acylglycerophosphoglycerol, n-C16:0) (EC 3.1.1.5), encoded by BCERE0022_RS07365 or BCERE0022_RS19020.
- 1-Acyl-sn-glycero-3-phosphoglycerol (n-C16:1) + H2O -> Glycerophosphoglycerol + H+ + Hexadecenoate (n-C16:1) in the cytosol. Lysophospholipase L1 (2-acylglycerophosphoglycerol, n-C16:1) (EC 3.1.1.5), encoded by BCERE0022_RS07365 or BCERE0022_RS19020.
- 1-Acyl-sn-glycero-3-phosphoglycerol (n-C18:0) + H2O -> Glycerophosphoglycerol + H+ + octadecanoate (n-C18:0) in the cytosol. Lysophospholipase L1 (2-acylglycerophosphoglycerol, n-C18:0) (EC 3.1.1.5), encoded by BCERE0022_RS19020 or BCERE0022_RS07365.
- 1-Acyl-sn-glycero-3-phosphoglycerol (n-C18:1) + H2O -> Glycerophosphoglycerol + H+ + octadecenoate (n-C18:1) in the cytosol. Lysophospholipase L1 (2-acylglycerophosphoglycerol, n-C18:1) (EC 3.1.1.5), encoded by BCERE0022_RS19020 or BCERE0022_RS07365.
- 2-dodecanoyl-sn-glycerol 3-phosphate + H2O -> laurate + Glycerol 3-phosphate + 2 H+ in the cytosol. Lysophospholipase L2 (2-acylglycerophosphotidate, n-C12:0) (EC 3.1.1.5), encoded by BCERE0022_RS19020 or BCERE0022_RS07365.
- 2-tetradecanoyl-sn-glycerol 3-phosphate + H2O -> Glycerol 3-phosphate + 2 H+ + tetradecanoate (n-C14:0) in the cytosol. Lysophospholipase L2 (2-acylglycerophosphotidate, n-C14:0) (EC 3.1.1.5), encoded by BCERE0022_RS07365 or BCERE0022_RS19020.
- 2-tetradec-7-enoyl-sn-glycerol 3-phosphate + H2O -> Glycerol 3-phosphate + 2 H+ + tetradecenoate (n-C14:1) in the cytosol. Lysophospholipase L2 (2-acylglycerophosphotidate, n-C14:1) (EC 3.1.1.5), encoded by BCERE0022_RS19020 or BCERE0022_RS07365.
- 2-hexadecanoyl-sn-glycerol 3-phosphate + H2O -> Glycerol 3-phosphate + 2 H+ + Hexadecanoate (n-C16:0) in the cytosol. Lysophospholipase L2 (2-acylglycerophosphotidate, n-C16:0) (EC 3.1.1.5), encoded by BCERE0022_RS19020 or BCERE0022_RS07365.
- 2-hexadec-9-enoyl-sn-glycerol 3-phosphate + H2O -> Glycerol 3-phosphate + 2 H+ + Hexadecenoate (n-C16:1) in the cytosol. Lysophospholipase L2 (2-acylglycerophosphotidate, n-C16:1) (EC 3.1.1.5), encoded by BCERE0022_RS19020 or BCERE0022_RS07365.
- 2-octadecanoyl-sn-glycerol 3-phosphate + H2O -> Glycerol 3-phosphate + 2 H+ + octadecanoate (n-C18:0) in the cytosol. Lysophospholipase L2 (2-acylglycerophosphotidate, n-C18:0) (EC 3.1.1.5), encoded by BCERE0022_RS07365 or BCERE0022_RS19020.
- 2-octadec-11-enoyl-sn-glycerol 3-phosphate + H2O -> Glycerol 3-phosphate + 2 H+ + octadecenoate (n-C18:1) in the cytosol. Lysophospholipase L2 (2-acylglycerophosphotidate, n-C18:1) (EC 3.1.1.5), encoded by BCERE0022_RS07365 or BCERE0022_RS19020.
- 2-Acyl-sn-glycero-3-phosphoethanolamine (n-C12:0) + H2O -> laurate + sn-Glycero-3-phosphoethanolamine + H+ in the cytosol. Lysophospholipase L2 (2-acylglycerophosphoethanolamine, n-C12:0) (EC 3.1.1.5), encoded by BCERE0022_RS07365 or BCERE0022_RS19020.
- 2-Acyl-sn-glycero-3-phosphoethanolamine (n-C14:0) + H2O -> sn-Glycero-3-phosphoethanolamine + H+ + tetradecanoate (n-C14:0) in the cytosol. Lysophospholipase L2 (2-acylglycerophosphoethanolamine, n-C14:0) (EC 3.1.1.5), encoded by BCERE0022_RS19020 or BCERE0022_RS07365.
- 2-Acyl-sn-glycero-3-phosphoethanolamine (n-C14:1) + H2O -> sn-Glycero-3-phosphoethanolamine + H+ + tetradecenoate (n-C14:1) in the cytosol. Lysophospholipase L2 (2-acylglycerophosphoethanolamine, n-C14:1) (EC 3.1.1.5), encoded by BCERE0022_RS07365 or BCERE0022_RS19020.
- 2-Acyl-sn-glycero-3-phosphoethanolamine (n-C16:0) + H2O -> sn-Glycero-3-phosphoethanolamine + H+ + Hexadecanoate (n-C16:0) in the cytosol. Lysophospholipase L2 (2-acylglycerophosphoethanolamine, n-C16:0) (EC 3.1.1.5), encoded by BCERE0022_RS07365 or BCERE0022_RS19020.
- 2-Acyl-sn-glycero-3-phosphoethanolamine (n-C16:1) + H2O -> sn-Glycero-3-phosphoethanolamine + H+ + Hexadecenoate (n-C16:1) in the cytosol. Lysophospholipase L2 (2-acylglycerophosphoethanolamine, n-C16:1) (EC 3.1.1.5), encoded by BCERE0022_RS07365 or BCERE0022_RS19020.
- 2-Acyl-sn-glycero-3-phosphoethanolamine (n-C18:0) + H2O -> sn-Glycero-3-phosphoethanolamine + H+ + octadecanoate (n-C18:0) in the cytosol. Lysophospholipase L2 (2-acylglycerophosphoethanolamine, n-C18:0) (EC 3.1.1.5), encoded by BCERE0022_RS07365 or BCERE0022_RS19020.
- 2-Acyl-sn-glycero-3-phosphoethanolamine (n-C18:1) + H2O -> sn-Glycero-3-phosphoethanolamine + H+ + octadecenoate (n-C18:1) in the cytosol. Lysophospholipase L2 (2-acylglycerophosphoethanolamine, n-C18:1) (EC 3.1.1.5), encoded by BCERE0022_RS07365 or BCERE0022_RS19020.
- 2-Acyl-sn-glycero-3-phosphoglycerol (n-C12:0) + H2O -> laurate + Glycerophosphoglycerol + H+ in the cytosol. Lysophospholipase L2 (2-acylglycerophosphoglycerol, n-C12:0) (EC 3.1.1.5), encoded by BCERE0022_RS19020 or BCERE0022_RS07365.
- 2-Acyl-sn-glycero-3-phosphoglycerol (n-C14:0) + H2O -> Glycerophosphoglycerol + H+ + tetradecanoate (n-C14:0) in the cytosol. Lysophospholipase L2 (2-acylglycerophosphoglycerol, n-C14:0) (EC 3.1.1.5), encoded by BCERE0022_RS19020 or BCERE0022_RS07365.
- 2-Acyl-sn-glycero-3-phosphoglycerol (n-C14:1) + H2O -> Glycerophosphoglycerol + H+ + tetradecenoate (n-C14:1) in the cytosol. Lysophospholipase L2 (2-acylglycerophosphoglycerol, n-C14:1) (EC 3.1.1.5), encoded by BCERE0022_RS19020 or BCERE0022_RS07365.
- 2-Acyl-sn-glycero-3-phosphoglycerol (n-C16:0) + H2O -> Glycerophosphoglycerol + H+ + Hexadecanoate (n-C16:0) in the cytosol. Lysophospholipase L2 (2-acylglycerophosphoglycerol, n-C16:0) (EC 3.1.1.5), encoded by BCERE0022_RS19020 or BCERE0022_RS07365.
- 2-Acyl-sn-glycero-3-phosphoglycerol (n-C16:1) + H2O -> Glycerophosphoglycerol + H+ + Hexadecenoate (n-C16:1) in the cytosol. Lysophospholipase L2 (2-acylglycerophosphoglycerol, n-C16:1) (EC 3.1.1.5), encoded by BCERE0022_RS19020 or BCERE0022_RS07365.
- 2-Acyl-sn-glycero-3-phosphoglycerol (n-C18:0) + H2O -> Glycerophosphoglycerol + H+ + octadecanoate (n-C18:0) in the cytosol. Lysophospholipase L2 (2-acylglycerophosphoglycerol, n-C18:0) (EC 3.1.1.5), encoded by BCERE0022_RS07365 or BCERE0022_RS19020.
- 2-Acyl-sn-glycero-3-phosphoglycerol (n-C18:1) + H2O -> Glycerophosphoglycerol + H+ + octadecenoate (n-C18:1) in the cytosol. Lysophospholipase L2 (2-acylglycerophosphoglycerol, n-C18:1) (EC 3.1.1.5), encoded by BCERE0022_RS19020 or BCERE0022_RS07365.